Lactobacillus casei Lpc-37 (Tjmoutinho/Lactobacillus): Retinol metabolism
Organism: Lacticaseibacillus casei
4 reactions and 3 genes.
The model file names no subsystems; reactions are grouped by the subsystem or pathway that their identifiers have in BiGG, VMH, KEGG or MetaCyc, so a group may be only a fragment of its pathway.

1. Palmitoyl-CoA:retinol O-acyltransferase, EC 2.3.1.76
   Palmitoyl-CoA + Retinol ⇌ CoA + Retinol palmitate  (cytosol)
   Genes: 1051656_._3_._peg_._989

2. Acyl-CoA:retinol O-acyltransferase, EC 2.3.1.76
   Retinol + Acyl-CoA ⇌ CoA + H+ + Retinyl ester  (cytosol)
   Genes: 1051656_._3_._peg_._989

3. Retinol:NAD+ oxidoreductase, EC 1.1.1.1, 1.1.1.105
   NAD + Retinol ⇌ NADH + H+ + Retinal  (cytosol)
   Genes: 1051656_._3_._peg_._2232 or 1051656_._3_._peg_._312

4. Palmitoyl-CoA:retinol O-acyltransferase, EC 2.3.1.76
   Palmitoyl-CoA + 11-cis-Retinol ⇌ CoA + 11-cis-Retinyl palmitate  (cytosol)
   Genes: 1051656_._3_._peg_._989